A KEGG organism pathway
Organism: Chlamydia psittaci MN (Prokaryotes > Bacteria > Chlamydiota > Chlamydia)
The steps and any description are KEGG's general ones. This genome's genes are matched to them by orthology.

Reaction sequence 1
1) Acetyl-[acyl-carrier protein] + Malonyl-[acyl-carrier protein] => Acetoacetyl-[acp]. Acetyl-[acyl-carrier protein] + Malonyl-[acyl-carrier protein] <=> Acetoacetyl-[acp] + CO2 + Acyl-carrier protein (R04355, EC 2.3.1.179). Catalysed by 3-oxoacyl-[acyl-carrier-protein] synthase II: fabF (B599_0904).
2) Acetoacetyl-[acp] <=> (3R)-3-Hydroxybutanoyl-[acyl-carrier protein]. (3R)-3-Hydroxybutanoyl-[acyl-carrier protein] + NADP+ <=> Acetoacetyl-[acp] + NADPH + H+ (R04533, EC 1.1.1.100). Catalysed by 3-oxoacyl-[acyl-carrier protein] reductase: fabG (B599_0526), B599_0769.
3) (3R)-3-Hydroxybutanoyl-[acyl-carrier protein] <=> But-2-enoyl-[acyl-carrier protein]. (3R)-3-Hydroxybutanoyl-[acyl-carrier protein] <=> But-2-enoyl-[acyl-carrier protein] + H2O (R04428, EC 4.2.1.59). Catalysed by 3-hydroxyacyl-[acyl-carrier-protein] dehydratase: fabZ (B599_0103).
4) But-2-enoyl-[acyl-carrier protein] <=> Butyryl-[acp]. Butyryl-[acp] + NAD+ <=> But-2-enoyl-[acyl-carrier protein] + NADH + H+ (R04429, EC 1.3.1.9). Catalysed by enoyl-[acyl-carrier protein] reductase I: B599_0421. Alternatively: Butyryl-[acp] + NADP+ <=> But-2-enoyl-[acyl-carrier protein] + NADPH + H+ (R04430, EC 1.3.1.10). Catalysed by enoyl-[acyl-carrier protein] reductase I: B599_0421.
5) Butyryl-[acp] + Malonyl-[acyl-carrier protein] => 3-Oxohexanoyl-[acp]. Butyryl-[acp] + Malonyl-[acyl-carrier protein] <=> 3-Oxohexanoyl-[acp] + CO2 + Acyl-carrier protein (R04952, EC 2.3.1.179). Catalysed by 3-oxoacyl-[acyl-carrier-protein] synthase II: fabF.
6) 3-Oxohexanoyl-[acp] <=> (3R)-3-Hydroxyhexanoyl-[acyl-carrier protein]. (3R)-3-Hydroxyhexanoyl-[acyl-carrier protein] + NADP+ <=> 3-Oxohexanoyl-[acp] + NADPH + H+ (R04953, EC 1.1.1.100). Catalysed by 3-oxoacyl-[acyl-carrier protein] reductase: fabG, B599_0769.
7) (3R)-3-Hydroxyhexanoyl-[acyl-carrier protein] <=> trans-Hex-2-enoyl-[acp]. (3R)-3-Hydroxyhexanoyl-[acyl-carrier protein] <=> trans-Hex-2-enoyl-[acp] + H2O (R04954, EC 4.2.1.59). Catalysed by 3-hydroxyacyl-[acyl-carrier-protein] dehydratase: fabZ.
8) trans-Hex-2-enoyl-[acp] <=> Hexanoyl-[acp]. Hexanoyl-[acp] + NAD+ <=> trans-Hex-2-enoyl-[acp] + NADH + H+ (R04955, EC 1.3.1.9). Catalysed by enoyl-[acyl-carrier protein] reductase I: B599_0421. Alternatively: Hexanoyl-[acp] + NADP+ <=> trans-Hex-2-enoyl-[acp] + NADPH + H+ (R04956, EC 1.3.1.10). Catalysed by enoyl-[acyl-carrier protein] reductase I: B599_0421.
9) Hexanoyl-[acp] + Malonyl-[acyl-carrier protein] => 3-Oxooctanoyl-[acp]. Hexanoyl-[acp] + Malonyl-[acyl-carrier protein] <=> 3-Oxooctanoyl-[acp] + CO2 + Acyl-carrier protein (R04957, EC 2.3.1.179). Catalysed by 3-oxoacyl-[acyl-carrier-protein] synthase II: fabF.
10) 3-Oxooctanoyl-[acp] <=> (3R)-3-Hydroxyoctanoyl-[acyl-carrier protein]. (3R)-3-Hydroxyoctanoyl-[acyl-carrier protein] + NADP+ <=> 3-Oxooctanoyl-[acp] + NADPH + H+ (R04536, EC 1.1.1.100). Catalysed by 3-oxoacyl-[acyl-carrier protein] reductase: fabG, B599_0769.
11) (3R)-3-Hydroxyoctanoyl-[acyl-carrier protein] <=> trans-Oct-2-enoyl-[acp]. (3R)-3-Hydroxyoctanoyl-[acyl-carrier protein] <=> trans-Oct-2-enoyl-[acp] + H2O (R04537, EC 4.2.1.59). Catalysed by 3-hydroxyacyl-[acyl-carrier-protein] dehydratase: fabZ.
12) trans-Oct-2-enoyl-[acp] <=> Octanoyl-[acp]. Octanoyl-[acp] + NAD+ <=> trans-Oct-2-enoyl-[acp] + NADH + H+ (R04958, EC 1.3.1.9). Catalysed by enoyl-[acyl-carrier protein] reductase I: B599_0421. Alternatively: Octanoyl-[acp] + NADP+ <=> trans-Oct-2-enoyl-[acp] + NADPH + H+ (R04959, EC 1.3.1.10). Catalysed by enoyl-[acyl-carrier protein] reductase I: B599_0421.
13) Octanoyl-[acp] + Malonyl-[acyl-carrier protein] => 3-Oxodecanoyl-[acp]. Octanoyl-[acp] + Malonyl-[acyl-carrier protein] <=> 3-Oxodecanoyl-[acp] + CO2 + Acyl-carrier protein (R04960, EC 2.3.1.179). Catalysed by 3-oxoacyl-[acyl-carrier-protein] synthase II: fabF.
14) 3-Oxodecanoyl-[acp] <=> (3R)-3-Hydroxydecanoyl-[acyl-carrier protein]. (3R)-3-Hydroxydecanoyl-[acyl-carrier protein] + NADP+ <=> 3-Oxodecanoyl-[acp] + NADPH (R04534, EC 1.1.1.100). Catalysed by 3-oxoacyl-[acyl-carrier protein] reductase: fabG, B599_0769.
15) (3R)-3-Hydroxydecanoyl-[acyl-carrier protein] <=> trans-Dec-2-enoyl-[acp]. (3R)-3-Hydroxydecanoyl-[acyl-carrier protein] <=> trans-Dec-2-enoyl-[acp] + H2O (R04535, EC 4.2.1.59). Catalysed by 3-hydroxyacyl-[acyl-carrier-protein] dehydratase: fabZ.
16) trans-Dec-2-enoyl-[acp] <=> Decanoyl-[acp]. Decanoyl-[acp] + NAD+ <=> trans-Dec-2-enoyl-[acp] + NADH + H+ (R04961, EC 1.3.1.9). Catalysed by enoyl-[acyl-carrier protein] reductase I: B599_0421. Alternatively: Decanoyl-[acp] + NADP+ <=> trans-Dec-2-enoyl-[acp] + NADPH + H+ (R04962, EC 1.3.1.10). Catalysed by enoyl-[acyl-carrier protein] reductase I: B599_0421.
17) Decanoyl-[acp] + Malonyl-[acyl-carrier protein] => 3-Oxododecanoyl-[acp]. Decanoyl-[acp] + Malonyl-[acyl-carrier protein] <=> 3-Oxododecanoyl-[acp] + CO2 + Acyl-carrier protein (R04963, EC 2.3.1.179). Catalysed by 3-oxoacyl-[acyl-carrier-protein] synthase II: fabF.
18) 3-Oxododecanoyl-[acp] <=> (3R)-3-Hydroxydodecanoyl-[acyl-carrier protein]. (3R)-3-Hydroxydodecanoyl-[acyl-carrier protein] + NADP+ <=> 3-Oxododecanoyl-[acp] + NADPH + H+ (R04964, EC 1.1.1.100). Catalysed by 3-oxoacyl-[acyl-carrier protein] reductase: fabG, B599_0769.
19) (3R)-3-Hydroxydodecanoyl-[acyl-carrier protein] <=> trans-Dodec-2-enoyl-[acp]. (3R)-3-Hydroxydodecanoyl-[acyl-carrier protein] <=> trans-Dodec-2-enoyl-[acp] + H2O (R04965, EC 4.2.1.59). Catalysed by 3-hydroxyacyl-[acyl-carrier-protein] dehydratase: fabZ.
20) trans-Dodec-2-enoyl-[acp] <=> Dodecanoyl-[acyl-carrier protein]. Dodecanoyl-[acyl-carrier protein] + NAD+ <=> trans-Dodec-2-enoyl-[acp] + NADH + H+ (R04724, EC 1.3.1.9). Catalysed by enoyl-[acyl-carrier protein] reductase I: B599_0421. Alternatively: Dodecanoyl-[acyl-carrier protein] + NADP+ <=> trans-Dodec-2-enoyl-[acp] + NADPH + H+ (R04725, EC 1.3.1.10). Catalysed by enoyl-[acyl-carrier protein] reductase I: B599_0421.
21) Dodecanoyl-[acyl-carrier protein] + Malonyl-[acyl-carrier protein] => 3-Oxotetradecanoyl-[acp]. Dodecanoyl-[acyl-carrier protein] + Malonyl-[acyl-carrier protein] <=> 3-Oxotetradecanoyl-[acp] + CO2 + Acyl-carrier protein (R04726, EC 2.3.1.179). Catalysed by 3-oxoacyl-[acyl-carrier-protein] synthase II: fabF.
22) 3-Oxotetradecanoyl-[acp] <=> (3R)-3-Hydroxytetradecanoyl-[acyl-carrier protein]. (3R)-3-Hydroxytetradecanoyl-[acyl-carrier protein] + NADP+ <=> 3-Oxotetradecanoyl-[acp] + NADPH + H+ (R04566, EC 1.1.1.100). Catalysed by 3-oxoacyl-[acyl-carrier protein] reductase: fabG, B599_0769.
23) (3R)-3-Hydroxytetradecanoyl-[acyl-carrier protein] <=> trans-Tetradec-2-enoyl-[acp]. (3R)-3-Hydroxytetradecanoyl-[acyl-carrier protein] <=> trans-Tetradec-2-enoyl-[acp] + H2O (R04568, EC 4.2.1.59). Catalysed by 3-hydroxyacyl-[acyl-carrier-protein] dehydratase: fabZ.
24) trans-Tetradec-2-enoyl-[acp] <=> Tetradecanoyl-[acp]. Tetradecanoyl-[acp] + NAD+ <=> trans-Tetradec-2-enoyl-[acp] + NADH + H+ (R04966, EC 1.3.1.9). Catalysed by enoyl-[acyl-carrier protein] reductase I: B599_0421. Alternatively: Tetradecanoyl-[acp] + NADP+ <=> trans-Tetradec-2-enoyl-[acp] + NADPH + H+ (R04967, EC 1.3.1.10). Catalysed by enoyl-[acyl-carrier protein] reductase I: B599_0421.
25) Tetradecanoyl-[acp] + Malonyl-[acyl-carrier protein] => 3-Oxohexadecanoyl-[acp]. Tetradecanoyl-[acp] + Malonyl-[acyl-carrier protein] <=> 3-Oxohexadecanoyl-[acp] + CO2 + Acyl-carrier protein (R04968, EC 2.3.1.179). Catalysed by 3-oxoacyl-[acyl-carrier-protein] synthase II: fabF.
26) 3-Oxohexadecanoyl-[acp] <=> (3R)-3-Hydroxypalmitoyl-[acyl-carrier protein]. (3R)-3-Hydroxypalmitoyl-[acyl-carrier protein] + NADP+ <=> 3-Oxohexadecanoyl-[acp] + NADPH + H+ (R04543, EC 1.1.1.100). Catalysed by 3-oxoacyl-[acyl-carrier protein] reductase: fabG, B599_0769.
27) (3R)-3-Hydroxypalmitoyl-[acyl-carrier protein] <=> trans-Hexadec-2-enoyl-[acp]. (3R)-3-Hydroxypalmitoyl-[acyl-carrier protein] <=> trans-Hexadec-2-enoyl-[acp] + H2O (R04544, EC 4.2.1.59). Catalysed by 3-hydroxyacyl-[acyl-carrier-protein] dehydratase: fabZ.
28) trans-Hexadec-2-enoyl-[acp] <=> Hexadecanoyl-[acp]. Hexadecanoyl-[acp] + NAD+ <=> trans-Hexadec-2-enoyl-[acp] + NADH + H+ (R04969, EC 1.3.1.9). Catalysed by enoyl-[acyl-carrier protein] reductase I: B599_0421. Alternatively: Hexadecanoyl-[acp] + NADP+ <=> trans-Hexadec-2-enoyl-[acp] + NADPH + H+ (R04970, EC 1.3.1.10). Catalysed by enoyl-[acyl-carrier protein] reductase I: B599_0421.

Reaction sequence 2 (genes listed for only part of it)
1) Acetyl-CoA <=> Malonyl-CoA. ATP + Acetyl-CoA + HCO3- <=> ADP + Orthophosphate + Malonyl-CoA (R00742, EC 6.4.1.2). Catalysed by acetyl-CoA carboxylase, biotin carboxylase subunit: accC (B599_0599); acetyl-CoA carboxylase carboxyl transferase subunit alpha: accA (B599_0413); acetyl-CoA carboxylase carboxyl transferase subunit beta: accD (B599_0374); acetyl-CoA carboxylase biotin carboxyl carrier protein: accB (B599_0598).
2) Malonyl-CoA => Malonyl-[acyl-carrier protein]. Malonyl-CoA + Acyl-carrier protein <=> CoA + Malonyl-[acyl-carrier protein] (R01626, EC 2.3.1.39). Catalysed by [acyl-carrier-protein] S-malonyltransferase: fabD (B599_0525).
3) From the substrate of step 1: Acetyl-CoA => Acetyl-[acyl-carrier protein]. Reaction R01624. No gene is listed for this step.
4) Acetyl-[acyl-carrier protein] + Malonyl-[acyl-carrier protein] => Acetoacetyl-[acp]. Reaction R04355 (fabF), as in step 1 of reaction sequence 1.
  Alternative to steps 3-4: Acetyl-CoA + Malonyl-[acyl-carrier protein] => Acetoacetyl-[acp]. Acetyl-CoA + Malonyl-[acyl-carrier protein] <=> Acetoacetyl-[acp] + CoA + CO2 (R10707, EC 2.3.1.180). Catalysed by 3-oxoacyl-[acyl-carrier-protein] synthase III: fabH (B599_0524).

Further reactions
  Acyl-[acyl-carrier protein] + Malonyl-[acyl-carrier protein] => 3-Oxoacyl-[acyl-carrier protein]. Acyl-[acyl-carrier protein] + Malonyl-[acyl-carrier protein] <=> 3-Oxoacyl-[acyl-carrier protein] + CO2 + Acyl-carrier protein (R02768, EC 2.3.1.179). Catalysed by 3-oxoacyl-[acyl-carrier-protein] synthase II: fabF.
  3-Oxoacyl-[acyl-carrier protein] <=> (3R)-3-Hydroxyacyl-[acyl-carrier protein]. (3R)-3-Hydroxyacyl-[acyl-carrier protein] + NADP+ <=> 3-Oxoacyl-[acyl-carrier protein] + NADPH + H+ (R02767, EC 1.1.1.100). Catalysed by 3-oxoacyl-[acyl-carrier protein] reductase: fabG, B599_0769.
  (3R)-3-Hydroxyacyl-[acyl-carrier protein] <=> trans-2,3-Dehydroacyl-[acyl-carrier protein]. (3R)-3-Hydroxyacyl-[acyl-carrier protein] <=> trans-2,3-Dehydroacyl-[acyl-carrier protein] + H2O (R10208, EC 4.2.1.59). Catalysed by 3-hydroxyacyl-[acyl-carrier-protein] dehydratase: fabZ.
  trans-2,3-Dehydroacyl-[acyl-carrier protein] <=> Acyl-[acyl-carrier protein]. Acyl-[acyl-carrier protein] + NAD+ <=> trans-2,3-Dehydroacyl-[acyl-carrier protein] + NADH + H+ (R01403, EC 1.3.1.9). Catalysed by enoyl-[acyl-carrier protein] reductase I: B599_0421.
  trans-2,3-Dehydroacyl-[acyl-carrier protein] <=> Acyl-[acyl-carrier protein]. Acyl-[acyl-carrier protein] + NADP+ <=> trans-2,3-Dehydroacyl-[acyl-carrier protein] + NADPH + H+ (R01404, EC 1.3.1.10). Catalysed by enoyl-[acyl-carrier protein] reductase I: B599_0421.
  Hexadecanoyl-[acp] + Malonyl-[acyl-carrier protein] => 3-Oxostearoyl-[acp]. Hexadecanoyl-[acp] + Malonyl-[acyl-carrier protein] <=> 3-Oxostearoyl-[acp] + Acyl-carrier protein + CO2 (R07762, EC 2.3.1.179). Catalysed by 3-oxoacyl-[acyl-carrier-protein] synthase II: fabF.
  3-Oxostearoyl-[acp] <=> (3R)-3-Hydroxyoctadecanoyl-[acyl-carrier protein]. 3-Oxostearoyl-[acp] + NADPH + H+ <=> (3R)-3-Hydroxyoctadecanoyl-[acyl-carrier protein] + NADP+ (R07763, EC 1.1.1.100). Catalysed by 3-oxoacyl-[acyl-carrier protein] reductase: fabG, B599_0769.
  (3R)-3-Hydroxyoctadecanoyl-[acyl-carrier protein] <=> (2E)-Octadecenoyl-[acp]. (3R)-3-Hydroxyoctadecanoyl-[acyl-carrier protein] <=> (2E)-Octadecenoyl-[acp] + H2O (R07764, EC 2.3.1.-, 4.2.1.-). Catalysed by 3-hydroxyacyl-[acyl-carrier-protein] dehydratase: fabZ.
  (2E)-Octadecenoyl-[acp] <=> Octadecanoyl-[acyl-carrier protein]. (2E)-Octadecenoyl-[acp] + NADH + H+ <=> Octadecanoyl-[acyl-carrier protein] + NAD+ (R07765, EC 1.3.1.9). Catalysed by enoyl-[acyl-carrier protein] reductase I: B599_0421.

Compounds on the reference map, across all species
Acetyl-CoA; Malonyl-CoA; Palmitoyl-CoA; Acyl-[acyl-carrier protein]; Acyl-carrier protein; Hexadecanoic acid; Malonate; Long-chain fatty acid; 3-Oxoacyl-[acyl-carrier protein]; trans-2,3-Dehydroacyl-[acyl-carrier protein]; (9Z)-Octadecenoic acid; Oleoyl-[acyl-carrier protein]; Malonyl-[acyl-carrier protein]; (3R)-3-Hydroxyacyl-[acyl-carrier protein]; Octadecanoic acid; Decanoic acid; Dodecanoic acid; Long-chain acyl-CoA; Acetyl-[acyl-carrier protein]; Octadecanoyl-[acyl-carrier protein]; cis-Dec-3-enoyl-[acp]; But-2-enoyl-[acyl-carrier protein]; (3R)-3-Hydroxybutanoyl-[acyl-carrier protein]; (3R)-3-Hydroxydecanoyl-[acyl-carrier protein]; (3R)-3-Hydroxyoctanoyl-[acyl-carrier protein]; (3R)-3-Hydroxypalmitoyl-[acyl-carrier protein]; (3R)-3-Hydroxytetradecanoyl-[acyl-carrier protein]; Dodecanoyl-[acyl-carrier protein]; Acetoacetyl-[acp]; Butyryl-[acp]; 3-Oxohexanoyl-[acp]; (3R)-3-Hydroxyhexanoyl-[acyl-carrier protein]; trans-Hex-2-enoyl-[acp]; Hexanoyl-[acp]; 3-Oxooctanoyl-[acp]; trans-Oct-2-enoyl-[acp]; Octanoyl-[acp]; 3-Oxodecanoyl-[acp]; trans-Dec-2-enoyl-[acp]; Decanoyl-[acp]; 3-Oxododecanoyl-[acp]; (3R)-3-Hydroxydodecanoyl-[acyl-carrier protein]; trans-Dodec-2-enoyl-[acp]; 3-Oxotetradecanoyl-[acp]; trans-Tetradec-2-enoyl-[acp]; Tetradecanoyl-[acp]; 3-Oxohexadecanoyl-[acp]; trans-Hexadec-2-enoyl-[acp]; Hexadecanoyl-[acp]; Octanoic acid; Tetradecanoic acid; (9Z)-Hexadecenoic acid; 3-Oxostearoyl-[acp]; (3R)-3-Hydroxyoctadecanoyl-[acyl-carrier protein]; (2E)-Octadecenoyl-[acp]; Hexadecenoyl-[acyl-carrier protein]; Long-chain acyl-[acyl-carrier protein]; n-7 Unsaturated acyl-[acyl-carrier protein]

This pathway is Fatty acid biosynthesis - Chlamydia psittaci MN.
KEGG pathway cpsi00061
Class: Metabolism > Lipid metabolism

Modules complete in this genome
  Fatty acid biosynthesis, initiation (M00082)
  Fatty acid biosynthesis, elongation (M00083)

Related pathways
  Citrate cycle (TCA cycle); Glycerolipid metabolism; Glycerophospholipid metabolism; Pyruvate metabolism; Lipoic acid metabolism
